2-Oxocarboxylic acid metabolism - Mycolicibacterium brumae
KEGG pathway mbrm01210
Organism: Mycolicibacterium brumae (Prokaryotes > Bacteria > Actinomycetota > Mycolicibacterium)
The steps and any description are KEGG's general ones. This genome's genes are matched to them by orthology.
Only part of this genome's gene assignments is listed here.
Class: Pathway map

2-Oxocarboxylic acids, also called 2-oxo acids and alpha-keto acids, are the most elementary set of metabolites that includes pyruvate (2-oxopropanoate), 2-oxobutanoate, oxaloacetate (2-oxosuccinate) and 2-oxoglutarate. This diagram illustrates the architecture of chain extension and modification reaction modules for 2-oxocarboxylic acids. The chain extension module RM001 is a tricarboxylic pathway where acetyl-CoA derived carbon is used to extend the chain length by one. The chain modification modules RM002 (including RM032) and RM033, together with a reductive amination step (RC00006 or RC00036), generate basic and branched-chain amino acids, respectively. The modification module RM030 is used in the biosynthesis of glucosinolates, a class of plant secondary metabolites, for conversion to oxime followed by addition of thio-glucose moiety. Furthermore, the chain extension from 2-oxoadipate to 2-oxosuberate is followed by coenzyme B biosynthesis in methonogenic archaea.

## Valine/isoleucine biosynthesis, pyruvate => valine / 2-oxobutanoate => isoleucine (module M00019, complete in this genome)
Step 1: Pyruvate => (S)-2-Acetolactate. (S)-2-Acetolactate + CO2 <=> 2 Pyruvate (R00226, EC 2.2.1.6). Catalysed by acetolactate synthase I/II/III large subunit: L2Z93_000395, L2Z93_001077, L2Z93_002852, L2Z93_003524; acetolactate synthase I/III small subunit: ilvN (L2Z93_001078).
Step 2: (S)-2-Acetolactate <=> 3-Hydroxy-3-methyl-2-oxobutanoic acid (R05071, EC 1.1.1.86). Catalysed by ketol-acid reductoisomerase: ilvC (L2Z93_001079).
Step 3: 3-Hydroxy-3-methyl-2-oxobutanoic acid => (R)-2,3-Dihydroxy-3-methylbutanoate. (R)-2,3-Dihydroxy-3-methylbutanoate + NADP+ <=> 3-Hydroxy-3-methyl-2-oxobutanoic acid + NADPH + H+ (R04440, EC 1.1.1.86). Catalysed by ketol-acid reductoisomerase: ilvC.
Alternative to steps 2-3: (S)-2-Acetolactate => (R)-2,3-Dihydroxy-3-methylbutanoate. (R)-2,3-Dihydroxy-3-methylbutanoate + NADP+ <=> (S)-2-Acetolactate + NADPH + H+ (R04439, EC 1.1.1.86). Catalysed by ketol-acid reductoisomerase: ilvC.
Step 4: (R)-2,3-Dihydroxy-3-methylbutanoate => 3-Methyl-2-oxobutanoic acid. (R)-2,3-Dihydroxy-3-methylbutanoate <=> 3-Methyl-2-oxobutanoic acid + H2O (R04441, EC 4.2.1.9). Catalysed by dihydroxy-acid dehydratase: ilvD (L2Z93_003648).
Step 5: 3-Methyl-2-oxobutanoic acid <=> L-Valine. L-Valine + 2-Oxoglutarate <=> 3-Methyl-2-oxobutanoic acid + L-Glutamate (R01214, EC 2.6.1.42). Catalysed by branched-chain amino acid aminotransferase: L2Z93_001391.
Step 6: New starting compound: 2-Oxobutanoate => (S)-2-Aceto-2-hydroxybutanoate. Pyruvate + 2-Oxobutanoate <=> (S)-2-Aceto-2-hydroxybutanoate + CO2 (R08648, EC 2.2.1.6). Catalysed by acetolactate synthase I/II/III large subunit: L2Z93_000395, L2Z93_001077, L2Z93_002852, L2Z93_003524; acetolactate synthase I/III small subunit: ilvN.
Step 7: (S)-2-Aceto-2-hydroxybutanoate <=> (R)-3-Hydroxy-3-methyl-2-oxopentanoate (R05069, EC 1.1.1.86). Catalysed by ketol-acid reductoisomerase: ilvC.
Step 8: (R)-3-Hydroxy-3-methyl-2-oxopentanoate => (R)-2,3-Dihydroxy-3-methylpentanoate. (R)-2,3-Dihydroxy-3-methylpentanoate + NADP+ <=> (R)-3-Hydroxy-3-methyl-2-oxopentanoate + NADPH + H+ (R05068, EC 1.1.1.86). Catalysed by ketol-acid reductoisomerase: ilvC.
Step 9: (R)-2,3-Dihydroxy-3-methylpentanoate => (S)-3-Methyl-2-oxopentanoic acid. (R)-2,3-Dihydroxy-3-methylpentanoate <=> (S)-3-Methyl-2-oxopentanoic acid + H2O (R05070, EC 4.2.1.9). Catalysed by dihydroxy-acid dehydratase: ilvD.
Step 10: (S)-3-Methyl-2-oxopentanoic acid <=> L-Isoleucine. L-Isoleucine + 2-Oxoglutarate <=> (S)-3-Methyl-2-oxopentanoic acid + L-Glutamate (R02199, EC 2.6.1.42). Catalysed by branched-chain amino acid aminotransferase: L2Z93_001391.

## Ornithine biosynthesis, glutamate => ornithine (module M00028, complete in this genome)
Step 1: L-Glutamate => N-Acetyl-L-glutamate. Acetyl-CoA + L-Glutamate <=> CoA + N-Acetyl-L-glutamate (R00259, EC 2.3.1.1). Catalysed by amino-acid N-acetyltransferase: L2Z93_002374; glutamate N-acetyltransferase / amino-acid N-acetyltransferase: argJ (L2Z93_001957).
Step 2: N-Acetyl-L-glutamate => N-Acetyl-L-glutamate 5-phosphate. ATP + N-Acetyl-L-glutamate <=> ADP + N-Acetyl-L-glutamate 5-phosphate (R02649, EC 2.7.2.8). Catalysed by acetylglutamate kinase: argB (L2Z93_001956).
Step 3: N-Acetyl-L-glutamate 5-phosphate => N-Acetyl-L-glutamate 5-semialdehyde. N-Acetyl-L-glutamate 5-semialdehyde + Orthophosphate + NADP+ <=> N-Acetyl-L-glutamate 5-phosphate + NADPH + H+ (R03443, EC 1.2.1.38). Catalysed by N-acetyl-gamma-glutamyl-phosphate reductase: argC (L2Z93_001958).
Step 4: N-Acetyl-L-glutamate 5-semialdehyde => N-Acetylornithine. N-Acetylornithine + 2-Oxoglutarate <=> N-Acetyl-L-glutamate 5-semialdehyde + L-Glutamate (R02283, EC 2.6.1.11). Catalysed by acetylornithine/N-succinyldiaminopimelate aminotransferase: L2Z93_001955.
Step 5: N-Acetylornithine => L-Ornithine. N-Acetylornithine + L-Glutamate <=> L-Ornithine + N-Acetyl-L-glutamate (R02282, EC 2.3.1.35). Catalysed by glutamate N-acetyltransferase / amino-acid N-acetyltransferase: argJ.

## Leucine biosynthesis, 2-oxoisovalerate => 2-oxoisocaproate (module M00432, complete in this genome)
Step 1: 3-Methyl-2-oxobutanoic acid + Acetyl-CoA => alpha-Isopropylmalate. alpha-Isopropylmalate + CoA <=> Acetyl-CoA + 3-Methyl-2-oxobutanoic acid + H2O (R01213, EC 2.3.3.13). Catalysed by 2-isopropylmalate synthase: leuA (L2Z93_000227).
Step 2: alpha-Isopropylmalate => (2R,3S)-3-Isopropylmalate. alpha-Isopropylmalate <=> 2-Isopropylmaleate + H2O (R03968, EC 4.2.1.33). Catalysed by 3-isopropylmalate/(R)-2-methylmalate dehydratase large subunit: leuC (L2Z93_001095); 3-isopropylmalate/(R)-2-methylmalate dehydratase small subunit: leuD (L2Z93_001096). Then: (2R,3S)-3-Isopropylmalate <=> 2-Isopropylmaleate + H2O (R04001, EC 4.2.1.33). Catalysed by 3-isopropylmalate/(R)-2-methylmalate dehydratase large subunit: leuC; 3-isopropylmalate/(R)-2-methylmalate dehydratase small subunit: leuD.
Step 3: (2R,3S)-3-Isopropylmalate => 4-Methyl-2-oxopentanoate. Reaction R04426 then R01652.

## Further reactions
(R)-2-Methylmalate => 2-Methylmaleate. (R)-2-Methylmalate <=> 2-Methylmaleate + H2O (R03896, EC 4.2.1.35). Catalysed by 3-isopropylmalate/(R)-2-methylmalate dehydratase large subunit: leuC; 3-isopropylmalate/(R)-2-methylmalate dehydratase small subunit: leuD.
2-Methylmaleate => D-erythro-3-Methylmalate. 2-Methylmaleate + H2O <=> D-erythro-3-Methylmalate (R03898, EC 4.2.1.35). Catalysed by 3-isopropylmalate/(R)-2-methylmalate dehydratase large subunit: leuC; 3-isopropylmalate/(R)-2-methylmalate dehydratase small subunit: leuD.
4-Phospho-L-aspartate => L-Aspartate 4-semialdehyde. L-Aspartate 4-semialdehyde + Orthophosphate + NADP+ <=> 4-Phospho-L-aspartate + NADPH + H+ (R02291, EC 1.2.1.11). Catalysed by aspartate-semialdehyde dehydrogenase: L2Z93_000230.
2-Oxoglutarate <=> L-Glutamate. L-Alanine + 2-Oxoglutarate <=> Pyruvate + L-Glutamate (R00258, EC 2.6.1.2). Catalysed by alanine-synthesizing transaminase: L2Z93_003543.
2-Oxoglutarate => Succinyl-CoA. 2 Reduced ferredoxin + Succinyl-CoA + CO2 + 2 H+ <=> 2 Oxidized ferredoxin + 2-Oxoglutarate + CoA (R01197, EC 1.2.7.11, 1.2.7.3). Catalysed by 2-oxoglutarate/2-oxoacid ferredoxin oxidoreductase subunit alpha: L2Z93_002483; 2-oxoglutarate/2-oxoacid ferredoxin oxidoreductase subunit beta: L2Z93_002482.
2-Oxoglutarate => Succinyl-CoA. 2-Oxoglutarate + CoA + NAD+ <=> Succinyl-CoA + CO2 + NADH + H+ (R08549, EC 1.2.1.105). Catalysed by dihydrolipoyl dehydrogenase: lpdA (L2Z93_003413).
2-Oxoadipate => Glutaryl-CoA. 2-Oxoadipate + CoA + NAD+ <=> Glutaryl-CoA + CO2 + NADH + H+ (R01933, EC 1.2.1.-). Catalysed by dihydrolipoyl dehydrogenase: lpdA.
Pyruvate => Acetyl-CoA. Pyruvate + CoA + NAD+ <=> Acetyl-CoA + CO2 + NADH + H+ (R00209, EC 1.2.1.104). Catalysed by pyruvate dehydrogenase E1 component: aceE (L2Z93_001327); dihydrolipoyl dehydrogenase: lpdA; pyruvate dehydrogenase E2 component (dihydrolipoyllysine-residue acetyltransferase): sucB (L2Z93_001387).
Pyruvate => Acetyl-CoA. 2 Reduced ferredoxin + Acetyl-CoA + CO2 + 2 H+ <=> 2 Oxidized ferredoxin + Pyruvate + CoA (R01196, EC 1.2.7.11). Catalysed by 2-oxoglutarate/2-oxoacid ferredoxin oxidoreductase subunit alpha: L2Z93_002483; 2-oxoglutarate/2-oxoacid ferredoxin oxidoreductase subunit beta: L2Z93_002482.
3-Methyl-2-oxobutanoic acid => 2-Methylpropanoyl-CoA. 3-Methyl-2-oxobutanoic acid + CoA + NAD+ <=> 2-Methylpropanoyl-CoA + CO2 + NADH + H+ (R01210, EC 1.2.1.25). Catalysed by 2-oxoisovalerate dehydrogenase E1 component subunit alpha: pdhA (L2Z93_002575); dihydrolipoyl dehydrogenase: lpdA.
2-Oxobutanoate <=> (S)-2-Aminobutanoate. (S)-2-Aminobutanoate + 2-Oxoglutarate <=> 2-Oxobutanoate + L-Glutamate (R10991, EC 2.6.1.42). Catalysed by branched-chain amino acid aminotransferase: L2Z93_001391.
(S)-3-Methyl-2-oxopentanoic acid => (S)-2-Methylbutanoyl-CoA. (S)-3-Methyl-2-oxopentanoic acid + CoA + NAD+ <=> (S)-2-Methylbutanoyl-CoA + CO2 + NADH + H+ (R03171, EC 1.2.1.25). Catalysed by 2-oxoisovalerate dehydrogenase E1 component subunit alpha: pdhA; dihydrolipoyl dehydrogenase: lpdA.
alpha-Isopropylmalate => (2R,3S)-3-Isopropylmalate. (2R,3S)-3-Isopropylmalate <=> alpha-Isopropylmalate (R10170, EC 4.2.1.33). Catalysed by 3-isopropylmalate/(R)-2-methylmalate dehydratase large subunit: leuC; 3-isopropylmalate/(R)-2-methylmalate dehydratase small subunit: leuD.
4-Methyl-2-oxopentanoate <=> L-Leucine. L-Leucine + 2-Oxoglutarate <=> 4-Methyl-2-oxopentanoate + L-Glutamate (R01090, EC 2.6.1.42). Catalysed by branched-chain amino acid aminotransferase: L2Z93_001391.
4-Methyl-2-oxopentanoate => 3-Methylbutanoyl-CoA. 4-Methyl-2-oxopentanoate + CoA + NAD+ <=> 3-Methylbutanoyl-CoA + CO2 + NADH + H+ (R01651, EC 1.2.1.25). Catalysed by 2-oxoisovalerate dehydrogenase E1 component subunit alpha: pdhA; dihydrolipoyl dehydrogenase: lpdA.
2-(2'-Methylthio)ethylmalic acid <=> 3-(2'-Methylthio)ethylmalic acid (R08620, EC 4.2.1.170). Catalysed by 3-isopropylmalate/(R)-2-methylmalate dehydratase large subunit: leuC.
Links 2-Oxo-5-methylthiopentanoic acid and Homomethionine. 2-Oxo-5-methylthiopentanoic acid + L-Amino acid <=> Homomethionine + 2-Oxo acid (R08622, EC 2.6.1.-). Catalysed by branched-chain amino acid aminotransferase: L2Z93_001391.
2-(3'-Methylthio)propylmalic acid <=> 3-(3'-Methylthio)propylmalic acid (R08624, EC 4.2.1.170). Catalysed by 3-isopropylmalate/(R)-2-methylmalate dehydratase large subunit: leuC.
Links 2-Oxo-6-methylthiohexanoic acid and Dihomomethionine. 2-Oxo-6-methylthiohexanoic acid + L-Amino acid <=> Dihomomethionine + 2-Oxo acid (R08626, EC 2.6.1.-). Catalysed by branched-chain amino acid aminotransferase: L2Z93_001391.
2-(4'-Methylthio)butylmalic acid <=> 3-(4'-Methylthio)butylmalic acid (R08628, EC 4.2.1.170). Catalysed by 3-isopropylmalate/(R)-2-methylmalate dehydratase large subunit: leuC.
2-(5'-Methylthio)pentylmalic acid <=> 3-(5'-Methylthio)pentylmalic acid (R08634, EC 4.2.1.170). Catalysed by 3-isopropylmalate/(R)-2-methylmalate dehydratase large subunit: leuC.
2-(6'-Methylthio)hexylmalic acid <=> 3-(6'-Methylthio)hexylmalic acid (R08641, EC 4.2.1.170). Catalysed by 3-isopropylmalate/(R)-2-methylmalate dehydratase large subunit: leuC.
2-(7'-Methylthio)heptylmalic acid <=> 3-(7'-Methylthio)heptylmalic acid (R08645, EC 4.2.1.170). Catalysed by 3-isopropylmalate/(R)-2-methylmalate dehydratase large subunit: leuC.

## Modules complete in this genome
Valine/isoleucine biosynthesis, pyruvate => valine / 2-oxobutanoate => isoleucine (M00019)
Ornithine biosynthesis, glutamate => ornithine (M00028)
Citrate cycle, second carbon oxidation, 2-oxoglutarate => oxaloacetate (M00011)
Leucine biosynthesis, 2-oxoisovalerate => 2-oxoisocaproate (M00432)
Pyruvate oxidation, pyruvate => acetyl-CoA (M00307)
